One subsystem of AGORA2 Klebsiella pneumoniae G5 2, a genome-scale metabolic model of Klebsiella pneumoniae G5 2, version 2.01: 3 reactions and 6 genes.
Reactions are grouped by the subsystem they have in other AGORA2 strains.

1. Superoxide Dismutase, EC 1.15.1.1
   2 proton + 2 superoxide => Hydrogen peroxide + O2  (cytoplasm)
   Genes: K689_RS0112765 or K689_RS0104885 or K689_RS0104835

2. hydrogen peroxide reductase (thioredoxin), EC 1.11.1.7
   Hydrogen peroxide + Reduced thioredoxin => 2 Water + Oxidized thioredoxin  (cytoplasm)
   Genes: K689_RS0125840

3. Hydrogen-Peroxide:Hydrogen-Peroxide Oxidoreductase Ec:1.11.1.6
   2 Hydrogen peroxide => 2 Water + O2  (cytoplasm)
   Genes: K689_RS0102990 or K689_RS0118315 or K689_RS0118315 or K689_RS0102990

Genes: K689_RS0112765, K689_RS0104885, K689_RS0104835, K689_RS0125840, K689_RS0102990, K689_RS0118315

Subsystem: ROS detoxification